One subsystem of AGORA2 Acinetobacter baumannii Naval 17, a genome-scale metabolic model of Acinetobacter baumannii Naval 17, version 2.01: 56 reactions and 32 genes.

1. Adenylate Kinase, EC 2.7.4.3
   AMP + ATP <-> 2 ADP  (cytosol)
   Genes: 903896.3.2237_17.peg

2. adenylate kinase (Inorganic triphosphate), EC 2.7.4.3
   AMP + triphosphate(5-) <-> ADP + Diphosphate  (cytosol)
   Genes: ACINNAV7_RS15935

3. Adentylate Kinase (GTP), EC 2.7.4.10, 2.7.4.4
   AMP + GTP <-> ADP + GDP  (cytosol)
   Genes: 903896.3.2237_17.peg

4. Adenylate Cyclase, EC 4.6.1.1
   ATP -> 3,5-cyclic AMP(1-) + Diphosphate  (cytosol)
   Genes: (ACINNAV7_RS22570 or ACINNAV7_RS06190) or (ACINNAV7_RS06190 or ACINNAV7_RS22570)

5. ADPribose Diphosphatase, EC 3.6.1.13
   ADPribose + H2O -> AMP + 2 H+ + alpha-D-Ribose 5-phosphate  (cytosol)
   Genes: ACINNAV7_RS0104540 or ACINNAV7_RS12220

6. Adenylosuccinate Synthase, EC 6.3.4.4
   L-aspartate + GTP + IMP -> N6-(1,2-Dicarboxyethyl)-AMP + GDP + 2 H+ + phosphate  (cytosol)
   Genes: 903896.3.3144.peg

7. Ap4A hydrolase, EC 3.6.1.41
   P(1),P(4)-bis(5-adenosyl) tetraphosphate(4-) + H2O -> 2 ADP + 2 H+  (cytosol)
   Genes: ACINNAV7_RS08295

8. 3, 5-Bisphosphate Nucleotidase, EC 3.1.3.7, 3.1.3.97
   H2O + adenosine 3,5-bismonophosphate(4-) -> AMP + phosphate  (cytosol)
   Genes: ACINNAV7_RS22520

9. Cytidylate Kinase (CMP), EC 2.7.4.14, 2.7.4.25
   ATP + CMP <-> ADP + CDP  (cytosol)
   Genes: ACINNAV7_RS22385

10. adenylate kinase (CTP)
   AMP + CTP <-> ADP + CDP  (cytosol)
   Genes: 903896.3.2237_17.peg

11. Nucleoside-Diphosphate Kinase (ATP:CDP), EC 2.7.4.6
   ATP + CDP <-> ADP + CTP  (cytosol)
   Genes: ACINNAV7_RS13440

12. dCTP deaminase, EC 3.5.4.13
   CTP + H2O + H+ -> Ammonium + UTP  (cytosol)
   Genes: ACINNAV7_RS14680

13. CTP Synthase (NH3), EC 6.3.4.2
   ATP + Ammonium + UTP -> ADP + CTP + 2 H+ + phosphate  (cytosol)
   Genes: ACINNAV7_RS16945

14. Nucleoside-Diphosphate Kinase (ATP:UDP), EC 2.7.4.6
   ATP + UDP <-> ADP + UTP  (cytosol)
   Genes: 903896.3.1735_16.peg

15. Uridine triphosphate:AMP phosphotransferase, EC 2.7.4.10
   AMP + UTP <-> ADP + UDP  (cytosol)
   Genes: 903896.3.2237_17.peg

16. Ribonucleoside-Diphosphate Reductase (CDP), EC 1.17.4.1
   CDP + Reduced thioredoxin -> dCDP + H2O + Oxidized thioredoxin  (cytosol)
   Genes: ACINNAV7_RS14480 or ACINNAV7_RS14490

17. adenylate kinase (dCTP)
   AMP + dCTP <-> ADP + dCDP  (cytosol)
   Genes: 903896.3.2237_17.peg

18. Cytidylate Kinase (dCMP), EC 2.7.4.13, 2.7.4.14, 2.7.4.25
   ATP + dCMP <-> ADP + dCDP  (cytosol)
   Genes: ACINNAV7_RS22385

19. Nucleoside-Diphosphate Kinase (ATP:dCDP), EC 2.7.4.6
   ATP + dCDP <-> ADP + dCTP  (cytosol)
   Genes: ACINNAV7_RS13440

20. dCTP deaminase, EC 3.5.4.13
   dCTP + H2O + H+ -> dUTP + Ammonium  (cytosol)
   Genes: ACINNAV7_RS14680

21. adenylate kinase (dUTP)
   AMP + dUTP <-> ADP + dUDP  (cytosol)
   Genes: 903896.3.2237_17.peg

22. Nucleoside-Diphosphate Kinase (ATP:dUDP), EC 2.7.4.6
   ATP + dUDP <-> ADP + dUTP  (cytosol)
   Genes: ACINNAV7_RS13440

23. Deoxyguanylate Kinase (dGMP:ATP), EC 2.7.4.12, 2.7.4.13, 2.7.4.8
   ATP + dGMP <-> ADP + dGDP  (cytosol)
   Genes: ACINNAV7_RS09195

24. adenylate kinase (dGTP)
   AMP + dGTP <-> ADP + dGDP  (cytosol)
   Genes: 903896.3.2237_17.peg

25. Nucleoside-Diphosphate Kinase (ATP:dGDP), EC 2.7.4.6
   ATP + dGDP <-> ADP + dGTP  (cytosol)
   Genes: ACINNAV7_RS13440

26. Deoxyuridine Phosphorylase, EC 2.4.2.1, 2.4.2.2, 2.4.2.3, 2.4.2.4
   Deoxyuridine + phosphate <-> 2-Deoxy-D-ribose 1-phosphate + uracil  (cytosol)
   Genes: ACINNAV7_RS10460

27. hypoxanthine dehydrogenase, EC 1.17.1.4
   H2O + Hypoxanthine + NAD+ -> H+ + NADH + Xanthine  (cytosol)
   Genes: ACINNAV7_RS06740 or ACINNAV7_RS06735 or ACINNAV7_RS06735

28. Purine-Nucleoside Phosphorylase (Xanthosine), EC 2.4.2.-, 2.4.2.1
   phosphate + xanthosine <-> alpha-D-Ribose 1-phosphate + Xanthine  (cytosol)
   Genes: ACINNAV7_RS10460

29. Purine-Nucleoside Phosphorylase (Adenosine), EC 2.4.2.1
   Adenosine + phosphate <-> Adenine + alpha-D-Ribose 1-phosphate  (cytosol)
   Genes: ACINNAV7_RS10460

30. IMP Dehydrogenase, EC 1.1.1.205
   H2O + IMP + NAD+ -> H+ + NADH + Xanthosine 5-phosphate  (cytosol)
   Genes: 903896.3.1370_19.peg

31. GMP Synthase, EC 6.3.5.2
   ATP + L-glutamine + H2O + Xanthosine 5-phosphate -> AMP + L-glutamate + GMP + 2 H+ + Diphosphate  (cytosol)
   Genes: 903896.3.1040_17.peg

32. Guanylate Kinase (GMP:ATP), EC 2.7.4.8
   ATP + GMP <-> ADP + GDP  (cytosol)
   Genes: ACINNAV7_RS09195

33. guanylate kinase (GMPdATP), EC 2.7.4.8
   dATP + GMP <-> dADP + GDP  (cytosol)
   Genes: ACINNAV7_RS09195

34. adenylate kinase (dATP)
   AMP + dATP <-> ADP + dADP  (cytosol)
   Genes: 903896.3.2237_17.peg

35. Nucleoside-Diphosphate Kinase (ATP:dADP), EC 2.7.4.6
   ATP + dADP <-> ADP + dATP  (cytosol)
   Genes: ACINNAV7_RS13440

36. ATP:AMP Phosphotransferase Ec:2.7.4.11
   ATP + dAMP(2-) <-> ADP + dADP  (cytosol)
   Genes: ACINNAV7_RS15935

37. 5-Nucleotidase (GMP), EC 3.1.3.5
   GMP + H2O -> Guanosine + phosphate  (cytosol)
   Genes: ACINNAV7_RS23265

38. 5-Nucleotidase (XMP), EC 3.1.3.5
   H2O + Xanthosine 5-phosphate -> phosphate + xanthosine  (cytosol)
   Genes: ACINNAV7_RS23265

39. Nucleoside-Diphosphate Kinase (ATP:GDP), EC 2.7.4.6
   ATP + GDP <-> ADP + GTP  (cytosol)
   Genes: ACINNAV7_RS13440

40. 5-Nucleotidase (dAMP), EC 3.1.3.5, 3.1.3.89
   dAMP(2-) + H2O -> 2-deoxyadenosine + phosphate  (cytosol)
   Genes: ACINNAV7_RS23265

41. Deoxyadenosine Deaminase, EC 3.5.4.4
   2-deoxyadenosine + H2O + H+ -> Deoxyinosine + Ammonium  (cytosol)
   Genes: ACINNAV7_RS14260 or ACINNAV7_RS20125

42. 5-Nucleotidase (AMP), EC 3.1.3.5
   AMP + H2O -> Adenosine + phosphate  (cytosol)
   Genes: ACINNAV7_RS23265

43. 5-Nucleotidase (dGMP), EC 3.1.3.5, 3.1.3.89
   dGMP + H2O -> Deoxyguanosine + phosphate  (cytosol)
   Genes: ACINNAV7_RS23265

44. guanosine-3,5-bis(diphosphate) 3-diphosphatase, EC 3.1.7.2
   H2O + Guanosine 3,5-bis(diphosphate) -> GDP + Diphosphate  (cytosol)
   Genes: ACINNAV7_RS13825 or ACINNAV7_RS09205

45. Ribonucleoside-Diphosphate Reductase (ADP), EC 1.17.4.1
   ADP + Reduced thioredoxin -> dADP + H2O + Oxidized thioredoxin  (cytosol)
   Genes: ACINNAV7_RS14480 or ACINNAV7_RS14490

46. Ribonucleoside-Diphosphate Reductase (GDP), EC 1.17.4.1
   GDP + Reduced thioredoxin -> dGDP + H2O + Oxidized thioredoxin  (cytosol)
   Genes: ACINNAV7_RS14480 or ACINNAV7_RS14490

47. Ribonucleoside-Diphosphate Reductase (UDP), EC 1.17.4.1
   Reduced thioredoxin + UDP -> dUDP + H2O + Oxidized thioredoxin  (cytosol)
   Genes: ACINNAV7_RS14480 or ACINNAV7_RS14490

48. Sulfate Adenylyltransferase, EC 2.7.7.4
   ATP + H+ + sulfate -> 5-adenylyl sulfate(2-) + Diphosphate  (cytosol)
   Genes: 903896.3.2214_10.peg or 903896.3.2215_9.peg

49. Adenylyl-Sulfate Kinase, EC 2.7.1.25
   5-adenylyl sulfate(2-) + ATP -> ADP + H+ + Phosphoadenosine phosphosulfate  (cytosol)
   Genes: 903896.3.2215_9.peg

50. Thymidylate Synthase, EC 2.1.1.45
   dUMP + 5,10-Methylenetetrahydrofolate -> 7,8-Dihydrofolate + dTMP  (cytosol)
   Genes: 903896.3.1695_20.peg

51. DTMP Kinase, EC 2.7.4.12, 2.7.4.13, 2.7.4.9
   ATP + dTMP -> ADP + dTDP  (cytosol)
   Genes: ACINNAV7_RS05570 or ACINNAV7_RS19870

52. adenylate kinase (dTTP)
   AMP + dTTP <-> ADP + dTDP  (cytosol)
   Genes: 903896.3.2237_17.peg

53. Nucleoside-Diphosphate Kinase (ATP:dTDP), EC 2.7.4.6
   ATP + dTDP <-> ADP + dTTP  (cytosol)
   Genes: ACINNAV7_RS13440

54. UMP Kinase, EC 2.7.4.14, 2.7.4.22, 2.7.4.4
   ATP + UMP <-> ADP + UDP  (cytosol)

55. ITPcytidine 5-phosphotransferase, EC 2.7.4.14
   Cytidine + ITP(3-) -> CMP + H+ + IDP(3-)  (cytosol)
   Genes: ACINNAV7_RS22385

56. Nucleoside-Diphosphate Kinase (ATP:IDP), EC 2.7.4.6
   ATP + IDP(3-) <-> ADP + ITP(3-)  (cytosol)
   Genes: ACINNAV7_RS13440

Subsystem: Nucleotide interconversion